A KEGG organism pathway
Organism: Xanthomonas sp. CPBF 426 (Prokaryotes > Bacteria > other Gammaproteobacteria > Xanthomonas)
Genes are placed on KEGG's reference pathway by orthology. The organism may not use every step.
Only part of this genome's gene assignments is listed here.

## Reactions
  3-Hydroxy-3-(4-methylpent-3-en-1-yl)glutaryl-CoA => 7-Methyl-3-oxo-6-octenoyl-CoA. 3-Hydroxy-3-(4-methylpent-3-en-1-yl)glutaryl-CoA <=> 7-Methyl-3-oxo-6-octenoyl-CoA + Acetate (R08090, EC 4.1.3.4). Catalysed by hydroxymethylglutaryl-CoA lyase: XSP_001908.
  (2E)-5-Methylhexa-2,4-dienoyl-CoA => 3-Hydroxy-5-methylhex-4-enoyl-CoA. (2E)-5-Methylhexa-2,4-dienoyl-CoA + H2O <=> 3-Hydroxy-5-methylhex-4-enoyl-CoA (R08093, EC 4.2.1.17). Catalysed by 3-hydroxyacyl-CoA dehydrogenase / enoyl-CoA hydratase / 3-hydroxybutyryl-CoA epimerase: XSP_001352.
  3-Hydroxy-5-methylhex-4-enoyl-CoA => 5-Methyl-3-oxo-4-hexenoyl-CoA. 3-Hydroxy-5-methylhex-4-enoyl-CoA + NAD+ <=> 5-Methyl-3-oxo-4-hexenoyl-CoA + NADH + H+ (R08094, EC 1.1.1.35). Catalysed by 3-hydroxyacyl-CoA dehydrogenase / enoyl-CoA hydratase / 3-hydroxybutyryl-CoA epimerase: XSP_001352.
  cis-2-Methyl-5-isopropylhexa-2,5-dienoyl-CoA => 3-Hydroxy-2,6-dimethyl-5-methylene-heptanoyl-CoA. cis-2-Methyl-5-isopropylhexa-2,5-dienoyl-CoA + H2O <=> 3-Hydroxy-2,6-dimethyl-5-methylene-heptanoyl-CoA (R06411, EC 4.2.1.17). Catalysed by 3-hydroxyacyl-CoA dehydrogenase / enoyl-CoA hydratase / 3-hydroxybutyryl-CoA epimerase: XSP_001352.
  trans-2-Methyl-5-isopropylhexa-2,5-dienoyl-CoA => 3-Hydroxy-2,6-dimethyl-5-methylene-heptanoyl-CoA. trans-2-Methyl-5-isopropylhexa-2,5-dienoyl-CoA + H2O <=> 3-Hydroxy-2,6-dimethyl-5-methylene-heptanoyl-CoA (R06412, EC 4.2.1.17). Catalysed by 3-hydroxyacyl-CoA dehydrogenase / enoyl-CoA hydratase / 3-hydroxybutyryl-CoA epimerase: XSP_001352.

The pathway described above: Pinene, camphor and geraniol degradation - Xanthomonas sp. CPBF 426
KEGG pathway xaz00907
Class: Metabolism > Metabolism of terpenoids and polyketides
